One subsystem of Lactobacillus johnsonii FI9785 (Tjmoutinho/Lactobacillus), a genome-scale metabolic model of Lactobacillus johnsonii FI9785: 18 reactions and 24 genes.
The model file names no subsystems; reactions are grouped by the subsystem or pathway that their identifiers have in BiGG, VMH, KEGG or MetaCyc, so a group may be only a fragment of its pathway.

- ATP + Oxaloacetate => ADP + CO2 + Phosphoenolpyruvate in the cytosol. ATP:oxaloacetate carboxy-lyase (transphosphorylating;phosphoenolpyruvate-forming) (EC 4.1.1.49), encoded by 633699_._4_._peg_._156.
- Oxaloacetate + ITP <=> CO2 + Phosphoenolpyruvate + IDP in the cytosol. ITP:oxaloacetate carboxy-lyase (adding ITP; phosphoenolpyruvate-forming) (EC 4.1.1.32), encoded by 633699_._4_._peg_._1234.
- ATP + Pyruvate <=> ADP + Phosphoenolpyruvate + H+ in the cytosol. ATP:pyruvate 2-O-phosphotransferase (EC 2.7.1.40), encoded by 633699_._4_._peg_._1054.
- 2-Phospho-D-glycerate <=> H2O + Phosphoenolpyruvate in the cytosol. 2-phospho-D-glycerate hydro-lyase (phosphoenolpyruvate-forming) (EC 4.2.1.11), encoded by 633699_._4_._peg_._1261 or 633699_._4_._peg_._778.
- H2O + Salicin-6P => beta-D-Glucose 6-phosphate + Saligenin in the cytosol. Salicin 6-phosphate glucohydrolase (EC 3.2.1.86), encoded by (633699_._4_._peg_._1532 or 633699_._4_._peg_._1611 or 633699_._4_._peg_._198 or 633699_._4_._peg_._203 or 633699_._4_._peg_._208) or (633699_._4_._peg_._1532 or 633699_._4_._peg_._1611 or 633699_._4_._peg_._198 or 633699_._4_._peg_._203 or 633699_._4_._peg_._208).
- beta-D-Glucose 6-phosphate <=> D-fructose-6-phosphate in the cytosol. beta-D-Glucose 6-phosphate ketol-isomerase (EC 5.3.1.9), encoded by 633699_._4_._peg_._1213.
- D-glucose-6-phosphate <=> beta-D-Glucose 6-phosphate in the cytosol. alpha-D-Glucose 6-phosphate ketol-isomerase (EC 5.1.3.15, 5.3.1.9), encoded by 633699_._4_._peg_._1213.
- NAD + Phosphate + Glyceraldehyde3-phosphate <=> NADH + H+ + 1,3-Bisphospho-D-glycerate in the cytosol. D-Glyceraldehyde-3-phosphate:NAD+ oxidoreductase(phosphorylating) (EC 1.2.1.12, 1.2.1.59), encoded by 633699_._4_._peg_._1264.
- ATP + 3-Phosphoglycerate <=> ADP + 1,3-Bisphospho-D-glycerate in the cytosol. ATP:3-phospho-D-glycerate 1-phosphotransferase (EC 2.7.2.3), encoded by 633699_._4_._peg_._1263.
- Oxaloacetate + GTP => CO2 + GDP + Phosphoenolpyruvate in the cytosol. GTP:oxaloacetate carboxy-lyase (adding GTP;phosphoenolpyruvate-forming) (EC 4.1.1.32), encoded by 633699_._4_._peg_._1234.
- NAD + L-Lactate <=> NADH + Pyruvate + H+ in the cytosol. (S)-Lactate:NAD+ oxidoreductase (EC 1.1.1.27), encoded by (633699_._4_._peg_._1457 or 633699_._4_._peg_._1710 or 633699_._4_._peg_._274 or 633699_._4_._peg_._790) or (633699_._4_._peg_._1457 or 633699_._4_._peg_._1710 or 633699_._4_._peg_._274 or 633699_._4_._peg_._790).
- Pyruvate + TPP + H+ => CO2 + 2-Hydroxyethyl-ThPP in the cytosol. pyruvate:thiamin diphosphate acetaldehydetransferase (decarboxylating) (EC 1.2.4.1, 2.2.1.6, 4.1.1.1), encoded by 633699_._4_._peg_._1010.
- Glyceraldehyde3-phosphate <=> Glycerone-phosphate in the cytosol. D-glyceraldehyde-3-phosphate aldose-ketose-isomerase (EC 5.3.1.1), encoded by 633699_._4_._peg_._1262.
- H2O + Arbutin-6P => Quinol + beta-D-Glucose 6-phosphate in the cytosol. Arbutin 6-phosphate glucohydrolase (EC 3.2.1.86), encoded by (633699_._4_._peg_._1532 or 633699_._4_._peg_._1611 or 633699_._4_._peg_._198 or 633699_._4_._peg_._203 or 633699_._4_._peg_._208) or (633699_._4_._peg_._1532 or 633699_._4_._peg_._1611 or 633699_._4_._peg_._198 or 633699_._4_._peg_._203 or 633699_._4_._peg_._208).
- 2-Phospho-D-glycerate <=> 3-Phosphoglycerate in the cytosol. 2-Phospho-D-glycerate 2,3-phosphomutase (EC 5.4.2.1, 5.4.2.11, 5.4.2.12), encoded by 633699_._4_._peg_._172 or 633699_._4_._peg_._344.
- NAD + Ethanol <=> NADH + H+ + Acetaldehyde in the cytosol. Ethanol:NAD+ oxidoreductase (EC 1.1.1.1, 1.1.1.71), encoded by 633699_._4_._peg_._1478 or 633699_._4_._peg_._1478.
- Glucose-1-phosphate <=> D-glucose-6-phosphate in the cytosol. alpha-D-Glucose 1-phosphate 1,6-phosphomutase (EC 5.4.2.2, 5.4.2.5), encoded by 633699_._4_._peg_._228.
- D-Glucose <=> beta-D-Glucose in the cytosol. D-glucose 1-epimerase (EC 5.1.3.3), encoded by 633699_._4_._peg_._1275.

Subsystem: Glycolysis / Gluconeogenesis